407148.6 (emmamglass/PATHGENN): Cyanoamino acid metabolism
Organism: Campylobacter jejuni subsp. jejuni 81116
3 reactions and 2 genes.
The model file names no subsystems; reactions are grouped by the subsystem or pathway that their identifiers have in BiGG, VMH, KEGG or MetaCyc, so a group may be only a fragment of its pathway.
The model names genes by KEGG entries, such as cju:C8J_0997. These are probably homologs, not this organism's own genes.

- alpha-Aminopropiononitrile + 2 H2O + H+ <-> D-Alanine + NH3 in the cytosol. alpha-Aminopropiononitrile aminohydrolase (EC 3.5.5.1), encoded by cju:C8J_0997.
- 4-Amino-4-cyanobutanoic acid + 2 H2O <-> D-Glutamate + NH3 in the cytosol. gamma-Amino-gamma-cyanobutanoate aminohydrolase (EC 3.5.5.1), encoded by cju:C8J_0997.
- L-3-Cyanoalanine + L-Glutamate <-> gamma-Glutamyl-beta-cyanoalanine + H2O in the cytosol. (5-Glutamyl)-peptide:amino-acid 5-glutamyltransferase (EC 2.3.2.2), encoded by cju:C8J_0033.

Genes: cju:C8J_0997, cju:C8J_0033